Diacylglycerol kinase gamma (gene DGKG, UniProt P49619, HMDBP00225, locus 3q27.2-q27.3); also called DAG kinase gamma, DGK-gamma, Diglyceride kinase gamma (part 1 of 13)

Organism: Homo sapiens
EC: 2.7.1.107
Location: Cytoplasm; Membrane
General function: Involved in diacylglycerol kinase activity
Specific function: Reverses the normal flow of glycerolipid biosynthesis by phosphorylating diacylglycerol back to phosphatidic acid
Domains: C1_1 (PF00130), DAGK_acc (PF00609), DAGK_cat (PF00781)

Associated metabolites:
DG(14:0/14:0/0:0); DG(14:0/14:1(9Z)/0:0); DG(14:0/15:0/0:0); DG(14:0/16:0/0:0); DG(14:0/16:1(9Z)/0:0); DG(14:0/18:0/0:0); DG(14:0/18:1(11Z)/0:0); DG(14:0/18:1(9Z)/0:0); DG(14:0/18:2(9Z,12Z)/0:0); DG(14:0/18:3(6Z,9Z,12Z)/0:0); DG(14:0/18:3(9Z,12Z,15Z)/0:0); DG(14:0/18:4(6Z,9Z,12Z,15Z)/0:0); DG(14:0/20:0/0:0); DG(14:0/20:1(11Z)/0:0); DG(14:0/20:2(11Z,14Z)/0:0); DG(14:0/20:3(5Z,8Z,11Z)/0:0); DG(14:0/20:3(8Z,11Z,14Z)/0:0); DG(14:0/20:4(5Z,8Z,11Z,14Z)/0:0); DG(14:0/20:4(8Z,11Z,14Z,17Z)/0:0); DG(14:0/20:5(5Z,8Z,11Z,14Z,17Z)/0:0); DG(14:0/22:0/0:0); DG(14:0/22:1(13Z)/0:0); DG(14:0/22:2(13Z,16Z)/0:0); DG(14:0/22:4(7Z,10Z,13Z,16Z)/0:0); DG(14:0/22:5(4Z,7Z,10Z,13Z,16Z)/0:0); DG(14:0/22:5(7Z,10Z,13Z,16Z,19Z)/0:0); DG(14:0/22:6(4Z,7Z,10Z,13Z,16Z,19Z)/0:0); DG(14:0/24:0/0:0); DG(14:0/24:1(15Z)/0:0); DG(14:1(9Z)/14:0/0:0); DG(14:1(9Z)/14:1(9Z)/0:0); DG(14:1(9Z)/15:0/0:0); DG(14:1(9Z)/16:0/0:0); DG(14:1(9Z)/16:1(9Z)/0:0); DG(14:1(9Z)/18:0/0:0); DG(14:1(9Z)/18:1(11Z)/0:0); DG(14:1(9Z)/18:1(9Z)/0:0); DG(14:1(9Z)/18:2(9Z,12Z)/0:0); DG(14:1(9Z)/18:3(6Z,9Z,12Z)/0:0); DG(14:1(9Z)/18:3(9Z,12Z,15Z)/0:0); DG(14:1(9Z)/18:4(6Z,9Z,12Z,15Z)/0:0); DG(14:1(9Z)/20:0/0:0); DG(14:1(9Z)/20:1(11Z)/0:0); DG(14:1(9Z)/20:2(11Z,14Z)/0:0); DG(14:1(9Z)/20:3(5Z,8Z,11Z)/0:0); DG(14:1(9Z)/20:3(8Z,11Z,14Z)/0:0); DG(14:1(9Z)/20:4(5Z,8Z,11Z,14Z)/0:0); DG(14:1(9Z)/20:4(8Z,11Z,14Z,17Z)/0:0); DG(14:1(9Z)/20:5(5Z,8Z,11Z,14Z,17Z)/0:0); DG(14:1(9Z)/22:0/0:0); DG(14:1(9Z)/22:1(13Z)/0:0); DG(14:1(9Z)/22:2(13Z,16Z)/0:0); DG(14:1(9Z)/22:4(7Z,10Z,13Z,16Z)/0:0); DG(14:1(9Z)/22:5(4Z,7Z,10Z,13Z,16Z)/0:0); DG(14:1(9Z)/22:5(7Z,10Z,13Z,16Z,19Z)/0:0); DG(14:1(9Z)/22:6(4Z,7Z,10Z,13Z,16Z,19Z)/0:0); DG(14:1(9Z)/24:0/0:0); DG(14:1(9Z)/24:1(15Z)/0:0); DG(15:0/14:0/0:0); DG(15:0/14:1(9Z)/0:0); DG(15:0/15:0/0:0); DG(15:0/16:0/0:0); DG(15:0/16:1(9Z)/0:0); DG(15:0/18:0/0:0); DG(15:0/18:1(11Z)/0:0); DG(15:0/18:1(9Z)/0:0); DG(15:0/18:2(9Z,12Z)/0:0); DG(15:0/18:3(6Z,9Z,12Z)/0:0); DG(15:0/18:3(9Z,12Z,15Z)/0:0); DG(15:0/18:4(6Z,9Z,12Z,15Z)/0:0); DG(15:0/20:0/0:0); DG(15:0/20:1(11Z)/0:0); DG(15:0/20:2(11Z,14Z)/0:0); DG(15:0/20:3(5Z,8Z,11Z)/0:0); DG(15:0/20:3(8Z,11Z,14Z)/0:0); DG(15:0/20:4(5Z,8Z,11Z,14Z)/0:0); DG(15:0/20:4(8Z,11Z,14Z,17Z)/0:0); DG(15:0/20:5(5Z,8Z,11Z,14Z,17Z)/0:0); DG(15:0/22:0/0:0); DG(15:0/22:1(13Z)/0:0); DG(15:0/22:2(13Z,16Z)/0:0); DG(15:0/22:4(7Z,10Z,13Z,16Z)/0:0); DG(15:0/22:5(4Z,7Z,10Z,13Z,16Z)/0:0); DG(15:0/22:5(7Z,10Z,13Z,16Z,19Z)/0:0); DG(15:0/22:6(4Z,7Z,10Z,13Z,16Z,19Z)/0:0); DG(15:0/24:0/0:0); DG(15:0/24:1(15Z)/0:0); DG(16:0/14:0/0:0); DG(16:0/14:1(9Z)/0:0); DG(16:0/15:0/0:0); DG(16:0/16:0/0:0); DG(16:0/16:1(9Z)/0:0); DG(16:0/18:0/0:0); DG(16:0/18:1(11Z)/0:0); DG(16:0/18:1(9Z)/0:0); DG(16:0/18:2(9Z,12Z)/0:0); DG(16:0/18:3(6Z,9Z,12Z)/0:0); DG(16:0/18:3(9Z,12Z,15Z)/0:0); DG(16:0/18:4(6Z,9Z,12Z,15Z)/0:0); DG(16:0/20:0/0:0); DG(16:0/20:1(11Z)/0:0); DG(16:0/20:2(11Z,14Z)/0:0); DG(16:0/20:3(5Z,8Z,11Z)/0:0); DG(16:0/20:3(8Z,11Z,14Z)/0:0); DG(16:0/20:4(5Z,8Z,11Z,14Z)/0:0); DG(16:0/20:4(8Z,11Z,14Z,17Z)/0:0); DG(16:0/20:5(5Z,8Z,11Z,14Z,17Z)/0:0); DG(16:0/22:0/0:0); DG(16:0/22:1(13Z)/0:0); DG(16:0/22:2(13Z,16Z)/0:0); DG(16:0/22:4(7Z,10Z,13Z,16Z)/0:0); DG(16:0/22:5(4Z,7Z,10Z,13Z,16Z)/0:0); DG(16:0/22:5(7Z,10Z,13Z,16Z,19Z)/0:0); DG(16:0/22:6(4Z,7Z,10Z,13Z,16Z,19Z)/0:0); DG(16:0/24:0/0:0); DG(16:0/24:1(15Z)/0:0); DG(16:1(9Z)/14:0/0:0); DG(16:1(9Z)/14:1(9Z)/0:0); DG(16:1(9Z)/15:0/0:0); DG(16:1(9Z)/16:0/0:0); DG(16:1(9Z)/16:1(9Z)/0:0); DG(16:1(9Z)/18:0/0:0); DG(16:1(9Z)/18:1(11Z)/0:0); DG(16:1(9Z)/18:1(9Z)/0:0); DG(16:1(9Z)/18:2(9Z,12Z)/0:0); DG(16:1(9Z)/18:3(6Z,9Z,12Z)/0:0); DG(16:1(9Z)/18:3(9Z,12Z,15Z)/0:0); DG(16:1(9Z)/18:4(6Z,9Z,12Z,15Z)/0:0); DG(16:1(9Z)/20:0/0:0); DG(16:1(9Z)/20:1(11Z)/0:0); DG(16:1(9Z)/20:2(11Z,14Z)/0:0); DG(16:1(9Z)/20:3(5Z,8Z,11Z)/0:0); DG(16:1(9Z)/20:3(8Z,11Z,14Z)/0:0); DG(16:1(9Z)/20:4(5Z,8Z,11Z,14Z)/0:0); DG(16:1(9Z)/20:4(8Z,11Z,14Z,17Z)/0:0); DG(16:1(9Z)/20:5(5Z,8Z,11Z,14Z,17Z)/0:0); DG(16:1(9Z)/22:0/0:0); DG(16:1(9Z)/22:1(13Z)/0:0); DG(16:1(9Z)/22:2(13Z,16Z)/0:0); DG(16:1(9Z)/22:4(7Z,10Z,13Z,16Z)/0:0); DG(16:1(9Z)/22:5(4Z,7Z,10Z,13Z,16Z)/0:0); DG(16:1(9Z)/22:5(7Z,10Z,13Z,16Z,19Z)/0:0); DG(16:1(9Z)/22:6(4Z,7Z,10Z,13Z,16Z,19Z)/0:0); DG(16:1(9Z)/24:0/0:0); DG(16:1(9Z)/24:1(15Z)/0:0); DG(18:0/14:0/0:0); DG(18:0/14:1(9Z)/0:0); DG(18:0/15:0/0:0); DG(18:0/16:0/0:0); DG(18:0/16:1(9Z)/0:0); DG(18:0/18:0/0:0); DG(18:0/18:1(11Z)/0:0); DG(18:0/18:1(9Z)/0:0); DG(18:0/18:2(9Z,12Z)/0:0); DG(18:0/18:3(6Z,9Z,12Z)/0:0); DG(18:0/18:3(9Z,12Z,15Z)/0:0); DG(18:0/18:4(6Z,9Z,12Z,15Z)/0:0); DG(18:0/20:0/0:0); DG(18:0/20:1(11Z)/0:0); DG(18:0/20:2(11Z,14Z)/0:0); DG(18:0/20:3(5Z,8Z,11Z)/0:0); DG(18:0/20:3(8Z,11Z,14Z)/0:0); DG(18:0/20:4(5Z,8Z,11Z,14Z)/0:0); DG(18:0/20:4(8Z,11Z,14Z,17Z)/0:0); DG(18:0/20:5(5Z,8Z,11Z,14Z,17Z)/0:0); DG(18:0/22:0/0:0); DG(18:0/22:1(13Z)/0:0); DG(18:0/22:2(13Z,16Z)/0:0); DG(18:0/22:4(7Z,10Z,13Z,16Z)/0:0); DG(18:0/22:5(4Z,7Z,10Z,13Z,16Z)/0:0); DG(18:0/22:5(7Z,10Z,13Z,16Z,19Z)/0:0); DG(18:0/22:6(4Z,7Z,10Z,13Z,16Z,19Z)/0:0); DG(18:0/24:0/0:0); DG(18:0/24:1(15Z)/0:0); DG(18:1(11Z)/14:0/0:0); DG(18:1(11Z)/14:1(9Z)/0:0); DG(18:1(11Z)/15:0/0:0); DG(18:1(11Z)/16:0/0:0); DG(18:1(11Z)/16:1(9Z)/0:0); DG(18:1(11Z)/18:0/0:0); DG(18:1(11Z)/18:1(11Z)/0:0); DG(18:1(11Z)/18:1(9Z)/0:0); DG(18:1(11Z)/18:2(9Z,12Z)/0:0); DG(18:1(11Z)/18:3(6Z,9Z,12Z)/0:0); DG(18:1(11Z)/18:3(9Z,12Z,15Z)/0:0); DG(18:1(11Z)/18:4(6Z,9Z,12Z,15Z)/0:0); DG(18:1(11Z)/20:0/0:0); DG(18:1(11Z)/20:1(11Z)/0:0); DG(18:1(11Z)/20:2(11Z,14Z)/0:0); DG(18:1(11Z)/20:3(5Z,8Z,11Z)/0:0); DG(18:1(11Z)/20:3(8Z,11Z,14Z)/0:0); DG(18:1(11Z)/20:4(5Z,8Z,11Z,14Z)/0:0); DG(18:1(11Z)/20:4(8Z,11Z,14Z,17Z)/0:0); DG(18:1(11Z)/20:5(5Z,8Z,11Z,14Z,17Z)/0:0); DG(18:1(11Z)/22:0/0:0); DG(18:1(11Z)/22:1(13Z)/0:0); DG(18:1(11Z)/22:2(13Z,16Z)/0:0); DG(18:1(11Z)/22:4(7Z,10Z,13Z,16Z)/0:0); DG(18:1(11Z)/22:5(4Z,7Z,10Z,13Z,16Z)/0:0); DG(18:1(11Z)/22:5(7Z,10Z,13Z,16Z,19Z)/0:0); DG(18:1(11Z)/22:6(4Z,7Z,10Z,13Z,16Z,19Z)/0:0); DG(18:1(11Z)/24:0/0:0); DG(18:1(11Z)/24:1(15Z)/0:0); DG(18:1(9Z)/14:0/0:0); DG(18:1(9Z)/14:1(9Z)/0:0); DG(18:1(9Z)/15:0/0:0); DG(18:1(9Z)/16:0/0:0); DG(18:1(9Z)/16:1(9Z)/0:0); DG(18:1(9Z)/18:0/0:0); DG(18:1(9Z)/18:1(11Z)/0:0); DG(18:1(9Z)/18:1(9Z)/0:0); DG(18:1(9Z)/18:2(9Z,12Z)/0:0); DG(18:1(9Z)/18:3(6Z,9Z,12Z)/0:0); DG(18:1(9Z)/18:3(9Z,12Z,15Z)/0:0); DG(18:1(9Z)/18:4(6Z,9Z,12Z,15Z)/0:0); DG(18:1(9Z)/20:0/0:0); DG(18:1(9Z)/20:1(11Z)/0:0); DG(18:1(9Z)/20:2(11Z,14Z)/0:0); DG(18:1(9Z)/20:3(5Z,8Z,11Z)/0:0); DG(18:1(9Z)/20:3(8Z,11Z,14Z)/0:0); DG(18:1(9Z)/20:4(5Z,8Z,11Z,14Z)/0:0); DG(18:1(9Z)/20:4(8Z,11Z,14Z,17Z)/0:0); DG(18:1(9Z)/20:5(5Z,8Z,11Z,14Z,17Z)/0:0); DG(18:1(9Z)/22:0/0:0); DG(18:1(9Z)/22:1(13Z)/0:0); DG(18:1(9Z)/22:2(13Z,16Z)/0:0); DG(18:1(9Z)/22:4(7Z,10Z,13Z,16Z)/0:0); DG(18:1(9Z)/22:5(4Z,7Z,10Z,13Z,16Z)/0:0); DG(18:1(9Z)/22:5(7Z,10Z,13Z,16Z,19Z)/0:0); DG(18:1(9Z)/22:6(4Z,7Z,10Z,13Z,16Z,19Z)/0:0); DG(18:1(9Z)/24:0/0:0); DG(18:1(9Z)/24:1(15Z)/0:0); DG(18:2(9Z,12Z)/14:0/0:0); DG(18:2(9Z,12Z)/14:1(9Z)/0:0); DG(18:2(9Z,12Z)/15:0/0:0); DG(18:2(9Z,12Z)/16:0/0:0); DG(18:2(9Z,12Z)/16:1(9Z)/0:0); DG(18:2(9Z,12Z)/18:0/0:0); DG(18:2(9Z,12Z)/18:1(11Z)/0:0); DG(18:2(9Z,12Z)/18:1(9Z)/0:0); DG(18:2(9Z,12Z)/18:2(9Z,12Z)/0:0); DG(18:2(9Z,12Z)/18:3(6Z,9Z,12Z)/0:0); DG(18:2(9Z,12Z)/18:3(9Z,12Z,15Z)/0:0); DG(18:2(9Z,12Z)/18:4(6Z,9Z,12Z,15Z)/0:0); DG(18:2(9Z,12Z)/20:0/0:0); DG(18:2(9Z,12Z)/20:1(11Z)/0:0); DG(18:2(9Z,12Z)/20:2(11Z,14Z)/0:0); DG(18:2(9Z,12Z)/20:3(5Z,8Z,11Z)/0:0); DG(18:2(9Z,12Z)/20:3(8Z,11Z,14Z)/0:0); DG(18:2(9Z,12Z)/20:4(5Z,8Z,11Z,14Z)/0:0); DG(18:2(9Z,12Z)/20:4(8Z,11Z,14Z,17Z)/0:0); DG(18:2(9Z,12Z)/20:5(5Z,8Z,11Z,14Z,17Z)/0:0); DG(18:2(9Z,12Z)/22:0/0:0); DG(18:2(9Z,12Z)/22:1(13Z)/0:0); DG(18:2(9Z,12Z)/22:2(13Z,16Z)/0:0); DG(18:2(9Z,12Z)/22:4(7Z,10Z,13Z,16Z)/0:0); DG(18:2(9Z,12Z)/22:5(4Z,7Z,10Z,13Z,16Z)/0:0); DG(18:2(9Z,12Z)/22:5(7Z,10Z,13Z,16Z,19Z)/0:0); DG(18:2(9Z,12Z)/22:6(4Z,7Z,10Z,13Z,16Z,19Z)/0:0); DG(18:2(9Z,12Z)/24:0/0:0); DG(18:2(9Z,12Z)/24:1(15Z)/0:0); DG(18:3(6Z,9Z,12Z)/14:0/0:0); DG(18:3(6Z,9Z,12Z)/14:1(9Z)/0:0); DG(18:3(6Z,9Z,12Z)/15:0/0:0); DG(18:3(6Z,9Z,12Z)/16:0/0:0); DG(18:3(6Z,9Z,12Z)/16:1(9Z)/0:0); DG(18:3(6Z,9Z,12Z)/18:0/0:0); DG(18:3(6Z,9Z,12Z)/18:1(11Z)/0:0); DG(18:3(6Z,9Z,12Z)/18:1(9Z)/0:0); DG(18:3(6Z,9Z,12Z)/18:2(9Z,12Z)/0:0); DG(18:3(6Z,9Z,12Z)/18:3(6Z,9Z,12Z)/0:0); DG(18:3(6Z,9Z,12Z)/18:3(9Z,12Z,15Z)/0:0); DG(18:3(6Z,9Z,12Z)/18:4(6Z,9Z,12Z,15Z)/0:0); DG(18:3(6Z,9Z,12Z)/20:0/0:0); DG(18:3(6Z,9Z,12Z)/20:1(11Z)/0:0); DG(18:3(6Z,9Z,12Z)/20:2(11Z,14Z)/0:0); DG(18:3(6Z,9Z,12Z)/20:3(5Z,8Z,11Z)/0:0); DG(18:3(6Z,9Z,12Z)/20:3(8Z,11Z,14Z)/0:0); DG(18:3(6Z,9Z,12Z)/20:4(5Z,8Z,11Z,14Z)/0:0); DG(18:3(6Z,9Z,12Z)/20:4(8Z,11Z,14Z,17Z)/0:0); DG(18:3(6Z,9Z,12Z)/20:5(5Z,8Z,11Z,14Z,17Z)/0:0); DG(18:3(6Z,9Z,12Z)/22:0/0:0); DG(18:3(6Z,9Z,12Z)/22:1(13Z)/0:0); DG(18:3(6Z,9Z,12Z)/22:2(13Z,16Z)/0:0); DG(18:3(6Z,9Z,12Z)/22:4(7Z,10Z,13Z,16Z)/0:0); DG(18:3(6Z,9Z,12Z)/22:5(4Z,7Z,10Z,13Z,16Z)/0:0); DG(18:3(6Z,9Z,12Z)/22:5(7Z,10Z,13Z,16Z,19Z)/0:0); DG(18:3(6Z,9Z,12Z)/22:6(4Z,7Z,10Z,13Z,16Z,19Z)/0:0); DG(18:3(6Z,9Z,12Z)/24:0/0:0); DG(18:3(6Z,9Z,12Z)/24:1(15Z)/0:0); DG(18:3(9Z,12Z,15Z)/14:0/0:0); DG(18:3(9Z,12Z,15Z)/14:1(9Z)/0:0); DG(18:3(9Z,12Z,15Z)/15:0/0:0); DG(18:3(9Z,12Z,15Z)/16:0/0:0); DG(18:3(9Z,12Z,15Z)/16:1(9Z)/0:0); DG(18:3(9Z,12Z,15Z)/18:0/0:0); DG(18:3(9Z,12Z,15Z)/18:1(11Z)/0:0); DG(18:3(9Z,12Z,15Z)/18:1(9Z)/0:0); DG(18:3(9Z,12Z,15Z)/18:2(9Z,12Z)/0:0); DG(18:3(9Z,12Z,15Z)/18:3(6Z,9Z,12Z)/0:0); DG(18:3(9Z,12Z,15Z)/18:3(9Z,12Z,15Z)/0:0); DG(18:3(9Z,12Z,15Z)/18:4(6Z,9Z,12Z,15Z)/0:0); DG(18:3(9Z,12Z,15Z)/20:0/0:0); DG(18:3(9Z,12Z,15Z)/20:1(11Z)/0:0); DG(18:3(9Z,12Z,15Z)/20:2(11Z,14Z)/0:0); DG(18:3(9Z,12Z,15Z)/20:3(5Z,8Z,11Z)/0:0); DG(18:3(9Z,12Z,15Z)/20:3(8Z,11Z,14Z)/0:0); DG(18:3(9Z,12Z,15Z)/20:4(5Z,8Z,11Z,14Z)/0:0); DG(18:3(9Z,12Z,15Z)/20:4(8Z,11Z,14Z,17Z)/0:0); DG(18:3(9Z,12Z,15Z)/20:5(5Z,8Z,11Z,14Z,17Z)/0:0); DG(18:3(9Z,12Z,15Z)/22:0/0:0); DG(18:3(9Z,12Z,15Z)/22:1(13Z)/0:0); DG(18:3(9Z,12Z,15Z)/22:2(13Z,16Z)/0:0); DG(18:3(9Z,12Z,15Z)/22:4(7Z,10Z,13Z,16Z)/0:0); DG(18:3(9Z,12Z,15Z)/22:5(4Z,7Z,10Z,13Z,16Z)/0:0); DG(18:3(9Z,12Z,15Z)/22:5(7Z,10Z,13Z,16Z,19Z)/0:0); DG(18:3(9Z,12Z,15Z)/22:6(4Z,7Z,10Z,13Z,16Z,19Z)/0:0); DG(18:3(9Z,12Z,15Z)/24:0/0:0); DG(18:3(9Z,12Z,15Z)/24:1(15Z)/0:0); DG(18:4(6Z,9Z,12Z,15Z)/14:0/0:0); DG(18:4(6Z,9Z,12Z,15Z)/14:1(9Z)/0:0); DG(18:4(6Z,9Z,12Z,15Z)/15:0/0:0); DG(18:4(6Z,9Z,12Z,15Z)/16:0/0:0); DG(18:4(6Z,9Z,12Z,15Z)/16:1(9Z)/0:0); DG(18:4(6Z,9Z,12Z,15Z)/18:0/0:0); DG(18:4(6Z,9Z,12Z,15Z)/18:1(11Z)/0:0); DG(18:4(6Z,9Z,12Z,15Z)/18:1(9Z)/0:0); DG(18:4(6Z,9Z,12Z,15Z)/18:2(9Z,12Z)/0:0); DG(18:4(6Z,9Z,12Z,15Z)/18:3(6Z,9Z,12Z)/0:0); DG(18:4(6Z,9Z,12Z,15Z)/18:3(9Z,12Z,15Z)/0:0); DG(18:4(6Z,9Z,12Z,15Z)/18:4(6Z,9Z,12Z,15Z)/0:0); DG(18:4(6Z,9Z,12Z,15Z)/20:0/0:0); DG(18:4(6Z,9Z,12Z,15Z)/20:1(11Z)/0:0); DG(18:4(6Z,9Z,12Z,15Z)/20:2(11Z,14Z)/0:0); DG(18:4(6Z,9Z,12Z,15Z)/20:3(5Z,8Z,11Z)/0:0); DG(18:4(6Z,9Z,12Z,15Z)/20:3(8Z,11Z,14Z)/0:0); DG(18:4(6Z,9Z,12Z,15Z)/20:4(5Z,8Z,11Z,14Z)/0:0); DG(18:4(6Z,9Z,12Z,15Z)/20:4(8Z,11Z,14Z,17Z)/0:0); DG(18:4(6Z,9Z,12Z,15Z)/20:5(5Z,8Z,11Z,14Z,17Z)/0:0); DG(18:4(6Z,9Z,12Z,15Z)/22:0/0:0); DG(18:4(6Z,9Z,12Z,15Z)/22:1(13Z)/0:0); DG(18:4(6Z,9Z,12Z,15Z)/22:2(13Z,16Z)/0:0); DG(18:4(6Z,9Z,12Z,15Z)/22:4(7Z,10Z,13Z,16Z)/0:0); DG(18:4(6Z,9Z,12Z,15Z)/22:5(4Z,7Z,10Z,13Z,16Z)/0:0); DG(18:4(6Z,9Z,12Z,15Z)/22:5(7Z,10Z,13Z,16Z,19Z)/0:0); DG(18:4(6Z,9Z,12Z,15Z)/22:6(4Z,7Z,10Z,13Z,16Z,19Z)/0:0); DG(18:4(6Z,9Z,12Z,15Z)/24:0/0:0); DG(18:4(6Z,9Z,12Z,15Z)/24:1(15Z)/0:0); DG(20:0/14:0/0:0); DG(20:0/14:1(9Z)/0:0); DG(20:0/15:0/0:0); DG(20:0/16:0/0:0); DG(20:0/16:1(9Z)/0:0); DG(20:0/18:0/0:0); DG(20:0/18:1(11Z)/0:0); DG(20:0/18:1(9Z)/0:0); DG(20:0/18:2(9Z,12Z)/0:0); DG(20:0/18:3(6Z,9Z,12Z)/0:0); DG(20:0/18:3(9Z,12Z,15Z)/0:0); DG(20:0/18:4(6Z,9Z,12Z,15Z)/0:0); DG(20:0/20:0/0:0); DG(20:0/20:1(11Z)/0:0); DG(20:0/20:2(11Z,14Z)/0:0); DG(20:0/20:3(5Z,8Z,11Z)/0:0); DG(20:0/20:3(8Z,11Z,14Z)/0:0); DG(20:0/20:4(5Z,8Z,11Z,14Z)/0:0); DG(20:0/20:4(8Z,11Z,14Z,17Z)/0:0); DG(20:0/20:5(5Z,8Z,11Z,14Z,17Z)/0:0); DG(20:0/22:0/0:0); DG(20:0/22:1(13Z)/0:0); DG(20:0/22:2(13Z,16Z)/0:0); DG(20:0/22:4(7Z,10Z,13Z,16Z)/0:0); DG(20:0/22:5(4Z,7Z,10Z,13Z,16Z)/0:0); DG(20:0/22:5(7Z,10Z,13Z,16Z,19Z)/0:0); DG(20:0/22:6(4Z,7Z,10Z,13Z,16Z,19Z)/0:0); DG(20:0/24:0/0:0); DG(20:0/24:1(15Z)/0:0); DG(20:1(11Z)/14:0/0:0); DG(20:1(11Z)/14:1(9Z)/0:0); DG(20:1(11Z)/15:0/0:0); DG(20:1(11Z)/16:0/0:0); DG(20:1(11Z)/16:1(9Z)/0:0); DG(20:1(11Z)/18:0/0:0); DG(20:1(11Z)/18:1(11Z)/0:0); DG(20:1(11Z)/18:1(9Z)/0:0); DG(20:1(11Z)/18:2(9Z,12Z)/0:0); DG(20:1(11Z)/18:3(6Z,9Z,12Z)/0:0); DG(20:1(11Z)/18:3(9Z,12Z,15Z)/0:0); DG(20:1(11Z)/18:4(6Z,9Z,12Z,15Z)/0:0); DG(20:1(11Z)/20:0/0:0); DG(20:1(11Z)/20:1(11Z)/0:0); DG(20:1(11Z)/20:2(11Z,14Z)/0:0); DG(20:1(11Z)/20:3(5Z,8Z,11Z)/0:0); DG(20:1(11Z)/20:3(8Z,11Z,14Z)/0:0); DG(20:1(11Z)/20:4(5Z,8Z,11Z,14Z)/0:0); DG(20:1(11Z)/20:4(8Z,11Z,14Z,17Z)/0:0); DG(20:1(11Z)/20:5(5Z,8Z,11Z,14Z,17Z)/0:0); DG(20:1(11Z)/22:0/0:0); DG(20:1(11Z)/22:1(13Z)/0:0); DG(20:1(11Z)/22:2(13Z,16Z)/0:0); DG(20:1(11Z)/22:4(7Z,10Z,13Z,16Z)/0:0); DG(20:1(11Z)/22:5(4Z,7Z,10Z,13Z,16Z)/0:0); DG(20:1(11Z)/22:5(7Z,10Z,13Z,16Z,19Z)/0:0); DG(20:1(11Z)/22:6(4Z,7Z,10Z,13Z,16Z,19Z)/0:0); DG(20:1(11Z)/24:0/0:0); DG(20:1(11Z)/24:1(15Z)/0:0); DG(20:2(11Z,14Z)/14:0/0:0); DG(20:2(11Z,14Z)/14:1(9Z)/0:0); DG(20:2(11Z,14Z)/15:0/0:0); DG(20:2(11Z,14Z)/16:0/0:0); DG(20:2(11Z,14Z)/16:1(9Z)/0:0); DG(20:2(11Z,14Z)/18:0/0:0); DG(20:2(11Z,14Z)/18:1(11Z)/0:0); DG(20:2(11Z,14Z)/18:1(9Z)/0:0); DG(20:2(11Z,14Z)/18:2(9Z,12Z)/0:0); DG(20:2(11Z,14Z)/18:3(6Z,9Z,12Z)/0:0); DG(20:2(11Z,14Z)/18:3(9Z,12Z,15Z)/0:0); DG(20:2(11Z,14Z)/18:4(6Z,9Z,12Z,15Z)/0:0); DG(20:2(11Z,14Z)/20:0/0:0); DG(20:2(11Z,14Z)/20:1(11Z)/0:0); DG(20:2(11Z,14Z)/20:2(11Z,14Z)/0:0); DG(20:2(11Z,14Z)/20:3(5Z,8Z,11Z)/0:0); DG(20:2(11Z,14Z)/20:3(8Z,11Z,14Z)/0:0); DG(20:2(11Z,14Z)/20:4(5Z,8Z,11Z,14Z)/0:0); DG(20:2(11Z,14Z)/20:4(8Z,11Z,14Z,17Z)/0:0); DG(20:2(11Z,14Z)/20:5(5Z,8Z,11Z,14Z,17Z)/0:0); DG(20:2(11Z,14Z)/22:0/0:0); DG(20:2(11Z,14Z)/22:1(13Z)/0:0); DG(20:2(11Z,14Z)/22:2(13Z,16Z)/0:0); DG(20:2(11Z,14Z)/22:4(7Z,10Z,13Z,16Z)/0:0); DG(20:2(11Z,14Z)/22:5(4Z,7Z,10Z,13Z,16Z)/0:0); DG(20:2(11Z,14Z)/22:5(7Z,10Z,13Z,16Z,19Z)/0:0); DG(20:2(11Z,14Z)/22:6(4Z,7Z,10Z,13Z,16Z,19Z)/0:0); DG(20:2(11Z,14Z)/24:0/0:0); DG(20:2(11Z,14Z)/24:1(15Z)/0:0); DG(20:3(5Z,8Z,11Z)/14:0/0:0); DG(20:3(5Z,8Z,11Z)/14:1(9Z)/0:0); DG(20:3(5Z,8Z,11Z)/15:0/0:0); DG(20:3(5Z,8Z,11Z)/16:0/0:0); DG(20:3(5Z,8Z,11Z)/16:1(9Z)/0:0); DG(20:3(5Z,8Z,11Z)/18:0/0:0); DG(20:3(5Z,8Z,11Z)/18:1(11Z)/0:0); DG(20:3(5Z,8Z,11Z)/18:1(9Z)/0:0); DG(20:3(5Z,8Z,11Z)/18:2(9Z,12Z)/0:0); DG(20:3(5Z,8Z,11Z)/18:3(6Z,9Z,12Z)/0:0); DG(20:3(5Z,8Z,11Z)/18:3(9Z,12Z,15Z)/0:0); DG(20:3(5Z,8Z,11Z)/18:4(6Z,9Z,12Z,15Z)/0:0); DG(20:3(5Z,8Z,11Z)/20:0/0:0); DG(20:3(5Z,8Z,11Z)/20:1(11Z)/0:0); DG(20:3(5Z,8Z,11Z)/20:2(11Z,14Z)/0:0); DG(20:3(5Z,8Z,11Z)/20:3(5Z,8Z,11Z)/0:0); DG(20:3(5Z,8Z,11Z)/20:3(8Z,11Z,14Z)/0:0); DG(20:3(5Z,8Z,11Z)/20:4(5Z,8Z,11Z,14Z)/0:0); DG(20:3(5Z,8Z,11Z)/20:4(8Z,11Z,14Z,17Z)/0:0); DG(20:3(5Z,8Z,11Z)/20:5(5Z,8Z,11Z,14Z,17Z)/0:0); DG(20:3(5Z,8Z,11Z)/22:0/0:0); DG(20:3(5Z,8Z,11Z)/22:1(13Z)/0:0); DG(20:3(5Z,8Z,11Z)/22:2(13Z,16Z)/0:0); DG(20:3(5Z,8Z,11Z)/22:4(7Z,10Z,13Z,16Z)/0:0); DG(20:3(5Z,8Z,11Z)/22:5(4Z,7Z,10Z,13Z,16Z)/0:0); DG(20:3(5Z,8Z,11Z)/22:5(7Z,10Z,13Z,16Z,19Z)/0:0); DG(20:3(5Z,8Z,11Z)/22:6(4Z,7Z,10Z,13Z,16Z,19Z)/0:0); DG(20:3(5Z,8Z,11Z)/24:0/0:0); DG(20:3(5Z,8Z,11Z)/24:1(15Z)/0:0); DG(20:3(8Z,11Z,14Z)/14:0/0:0); DG(20:3(8Z,11Z,14Z)/14:1(9Z)/0:0); DG(20:3(8Z,11Z,14Z)/15:0/0:0); DG(20:3(8Z,11Z,14Z)/16:0/0:0); DG(20:3(8Z,11Z,14Z)/16:1(9Z)/0:0); DG(20:3(8Z,11Z,14Z)/18:0/0:0); DG(20:3(8Z,11Z,14Z)/18:1(11Z)/0:0); DG(20:3(8Z,11Z,14Z)/18:1(9Z)/0:0); DG(20:3(8Z,11Z,14Z)/18:2(9Z,12Z)/0:0); DG(20:3(8Z,11Z,14Z)/18:3(6Z,9Z,12Z)/0:0); DG(20:3(8Z,11Z,14Z)/18:3(9Z,12Z,15Z)/0:0); DG(20:3(8Z,11Z,14Z)/18:4(6Z,9Z,12Z,15Z)/0:0); DG(20:3(8Z,11Z,14Z)/20:0/0:0); DG(20:3(8Z,11Z,14Z)/20:1(11Z)/0:0); DG(20:3(8Z,11Z,14Z)/20:2(11Z,14Z)/0:0); DG(20:3(8Z,11Z,14Z)/20:3(5Z,8Z,11Z)/0:0); DG(20:3(8Z,11Z,14Z)/20:3(8Z,11Z,14Z)/0:0); DG(20:3(8Z,11Z,14Z)/20:4(5Z,8Z,11Z,14Z)/0:0); DG(20:3(8Z,11Z,14Z)/20:4(8Z,11Z,14Z,17Z)/0:0); DG(20:3(8Z,11Z,14Z)/20:5(5Z,8Z,11Z,14Z,17Z)/0:0); DG(20:3(8Z,11Z,14Z)/22:0/0:0); DG(20:3(8Z,11Z,14Z)/22:1(13Z)/0:0); DG(20:3(8Z,11Z,14Z)/22:2(13Z,16Z)/0:0); DG(20:3(8Z,11Z,14Z)/22:4(7Z,10Z,13Z,16Z)/0:0); DG(20:3(8Z,11Z,14Z)/22:5(4Z,7Z,10Z,13Z,16Z)/0:0); DG(20:3(8Z,11Z,14Z)/22:5(7Z,10Z,13Z,16Z,19Z)/0:0); DG(20:3(8Z,11Z,14Z)/22:6(4Z,7Z,10Z,13Z,16Z,19Z)/0:0); DG(20:3(8Z,11Z,14Z)/24:0/0:0); DG(20:3(8Z,11Z,14Z)/24:1(15Z)/0:0); DG(20:4(5Z,8Z,11Z,14Z)/14:0/0:0); DG(20:4(5Z,8Z,11Z,14Z)/14:1(9Z)/0:0); DG(20:4(5Z,8Z,11Z,14Z)/15:0/0:0); DG(20:4(5Z,8Z,11Z,14Z)/16:0/0:0); DG(20:4(5Z,8Z,11Z,14Z)/16:1(9Z)/0:0); DG(20:4(5Z,8Z,11Z,14Z)/18:0/0:0); DG(20:4(5Z,8Z,11Z,14Z)/18:1(11Z)/0:0); DG(20:4(5Z,8Z,11Z,14Z)/18:1(9Z)/0:0); DG(20:4(5Z,8Z,11Z,14Z)/18:2(9Z,12Z)/0:0); DG(20:4(5Z,8Z,11Z,14Z)/18:3(6Z,9Z,12Z)/0:0); DG(20:4(5Z,8Z,11Z,14Z)/18:3(9Z,12Z,15Z)/0:0); DG(20:4(5Z,8Z,11Z,14Z)/18:4(6Z,9Z,12Z,15Z)/0:0); DG(20:4(5Z,8Z,11Z,14Z)/20:0/0:0); DG(20:4(5Z,8Z,11Z,14Z)/20:1(11Z)/0:0); DG(20:4(5Z,8Z,11Z,14Z)/20:2(11Z,14Z)/0:0); DG(20:4(5Z,8Z,11Z,14Z)/20:3(5Z,8Z,11Z)/0:0); DG(20:4(5Z,8Z,11Z,14Z)/20:3(8Z,11Z,14Z)/0:0); DG(20:4(5Z,8Z,11Z,14Z)/20:4(5Z,8Z,11Z,14Z)/0:0); DG(20:4(5Z,8Z,11Z,14Z)/20:4(8Z,11Z,14Z,17Z)/0:0); DG(20:4(5Z,8Z,11Z,14Z)/20:5(5Z,8Z,11Z,14Z,17Z)/0:0); DG(20:4(5Z,8Z,11Z,14Z)/22:0/0:0); DG(20:4(5Z,8Z,11Z,14Z)/22:1(13Z)/0:0); DG(20:4(5Z,8Z,11Z,14Z)/22:2(13Z,16Z)/0:0); DG(20:4(5Z,8Z,11Z,14Z)/22:4(7Z,10Z,13Z,16Z)/0:0); DG(20:4(5Z,8Z,11Z,14Z)/22:5(4Z,7Z,10Z,13Z,16Z)/0:0); DG(20:4(5Z,8Z,11Z,14Z)/22:5(7Z,10Z,13Z,16Z,19Z)/0:0); DG(20:4(5Z,8Z,11Z,14Z)/22:6(4Z,7Z,10Z,13Z,16Z,19Z)/0:0); DG(20:4(5Z,8Z,11Z,14Z)/24:0/0:0); DG(20:4(5Z,8Z,11Z,14Z)/24:1(15Z)/0:0); DG(20:4(8Z,11Z,14Z,17Z)/14:0/0:0); DG(20:4(8Z,11Z,14Z,17Z)/14:1(9Z)/0:0); DG(20:4(8Z,11Z,14Z,17Z)/15:0/0:0); DG(20:4(8Z,11Z,14Z,17Z)/16:0/0:0); DG(20:4(8Z,11Z,14Z,17Z)/16:1(9Z)/0:0); DG(20:4(8Z,11Z,14Z,17Z)/18:0/0:0); DG(20:4(8Z,11Z,14Z,17Z)/18:1(11Z)/0:0); DG(20:4(8Z,11Z,14Z,17Z)/18:1(9Z)/0:0); DG(20:4(8Z,11Z,14Z,17Z)/18:2(9Z,12Z)/0:0); DG(20:4(8Z,11Z,14Z,17Z)/18:3(6Z,9Z,12Z)/0:0); DG(20:4(8Z,11Z,14Z,17Z)/18:3(9Z,12Z,15Z)/0:0); DG(20:4(8Z,11Z,14Z,17Z)/18:4(6Z,9Z,12Z,15Z)/0:0); DG(20:4(8Z,11Z,14Z,17Z)/20:0/0:0); DG(20:4(8Z,11Z,14Z,17Z)/20:1(11Z)/0:0); DG(20:4(8Z,11Z,14Z,17Z)/20:2(11Z,14Z)/0:0); DG(20:4(8Z,11Z,14Z,17Z)/20:3(5Z,8Z,11Z)/0:0); DG(20:4(8Z,11Z,14Z,17Z)/20:3(8Z,11Z,14Z)/0:0); DG(20:4(8Z,11Z,14Z,17Z)/20:4(5Z,8Z,11Z,14Z)/0:0); DG(20:4(8Z,11Z,14Z,17Z)/20:4(8Z,11Z,14Z,17Z)/0:0); DG(20:4(8Z,11Z,14Z,17Z)/20:5(5Z,8Z,11Z,14Z,17Z)/0:0); DG(20:4(8Z,11Z,14Z,17Z)/22:0/0:0); DG(20:4(8Z,11Z,14Z,17Z)/22:1(13Z)/0:0); DG(20:4(8Z,11Z,14Z,17Z)/22:2(13Z,16Z)/0:0); DG(20:4(8Z,11Z,14Z,17Z)/22:4(7Z,10Z,13Z,16Z)/0:0); DG(20:4(8Z,11Z,14Z,17Z)/22:5(4Z,7Z,10Z,13Z,16Z)/0:0); DG(20:4(8Z,11Z,14Z,17Z)/22:5(7Z,10Z,13Z,16Z,19Z)/0:0); DG(20:4(8Z,11Z,14Z,17Z)/22:6(4Z,7Z,10Z,13Z,16Z,19Z)/0:0); DG(20:4(8Z,11Z,14Z,17Z)/24:0/0:0); DG(20:4(8Z,11Z,14Z,17Z)/24:1(15Z)/0:0); DG(20:5(5Z,8Z,11Z,14Z,17Z)/14:0/0:0); DG(20:5(5Z,8Z,11Z,14Z,17Z)/14:1(9Z)/0:0); DG(20:5(5Z,8Z,11Z,14Z,17Z)/15:0/0:0); DG(20:5(5Z,8Z,11Z,14Z,17Z)/16:0/0:0); DG(20:5(5Z,8Z,11Z,14Z,17Z)/16:1(9Z)/0:0); DG(20:5(5Z,8Z,11Z,14Z,17Z)/18:0/0:0); DG(20:5(5Z,8Z,11Z,14Z,17Z)/18:1(11Z)/0:0); DG(20:5(5Z,8Z,11Z,14Z,17Z)/18:1(9Z)/0:0); DG(20:5(5Z,8Z,11Z,14Z,17Z)/18:2(9Z,12Z)/0:0); DG(20:5(5Z,8Z,11Z,14Z,17Z)/18:3(6Z,9Z,12Z)/0:0); DG(20:5(5Z,8Z,11Z,14Z,17Z)/18:3(9Z,12Z,15Z)/0:0); DG(20:5(5Z,8Z,11Z,14Z,17Z)/18:4(6Z,9Z,12Z,15Z)/0:0); DG(20:5(5Z,8Z,11Z,14Z,17Z)/20:0/0:0); DG(20:5(5Z,8Z,11Z,14Z,17Z)/20:1(11Z)/0:0); DG(20:5(5Z,8Z,11Z,14Z,17Z)/20:2(11Z,14Z)/0:0); DG(20:5(5Z,8Z,11Z,14Z,17Z)/20:3(5Z,8Z,11Z)/0:0); DG(20:5(5Z,8Z,11Z,14Z,17Z)/20:3(8Z,11Z,14Z)/0:0); DG(20:5(5Z,8Z,11Z,14Z,17Z)/20:4(5Z,8Z,11Z,14Z)/0:0); DG(20:5(5Z,8Z,11Z,14Z,17Z)/20:4(8Z,11Z,14Z,17Z)/0:0); DG(20:5(5Z,8Z,11Z,14Z,17Z)/20:5(5Z,8Z,11Z,14Z,17Z)/0:0); DG(20:5(5Z,8Z,11Z,14Z,17Z)/22:0/0:0); DG(20:5(5Z,8Z,11Z,14Z,17Z)/22:1(13Z)/0:0); DG(20:5(5Z,8Z,11Z,14Z,17Z)/22:2(13Z,16Z)/0:0); DG(20:5(5Z,8Z,11Z,14Z,17Z)/22:4(7Z,10Z,13Z,16Z)/0:0); DG(20:5(5Z,8Z,11Z,14Z,17Z)/22:5(4Z,7Z,10Z,13Z,16Z)/0:0); DG(20:5(5Z,8Z,11Z,14Z,17Z)/22:5(7Z,10Z,13Z,16Z,19Z)/0:0); DG(20:5(5Z,8Z,11Z,14Z,17Z)/22:6(4Z,7Z,10Z,13Z,16Z,19Z)/0:0); DG(20:5(5Z,8Z,11Z,14Z,17Z)/24:0/0:0); DG(20:5(5Z,8Z,11Z,14Z,17Z)/24:1(15Z)/0:0); DG(22:0/14:0/0:0); DG(22:0/14:1(9Z)/0:0); DG(22:0/15:0/0:0); DG(22:0/16:0/0:0); DG(22:0/16:1(9Z)/0:0); DG(22:0/18:0/0:0); DG(22:0/18:1(11Z)/0:0); DG(22:0/18:1(9Z)/0:0); DG(22:0/18:2(9Z,12Z)/0:0); DG(22:0/18:3(6Z,9Z,12Z)/0:0); DG(22:0/18:3(9Z,12Z,15Z)/0:0); DG(22:0/18:4(6Z,9Z,12Z,15Z)/0:0); DG(22:0/20:0/0:0); DG(22:0/20:1(11Z)/0:0); DG(22:0/20:2(11Z,14Z)/0:0); DG(22:0/20:3(5Z,8Z,11Z)/0:0); DG(22:0/20:3(8Z,11Z,14Z)/0:0); DG(22:0/20:4(5Z,8Z,11Z,14Z)/0:0); DG(22:0/20:4(8Z,11Z,14Z,17Z)/0:0); DG(22:0/20:5(5Z,8Z,11Z,14Z,17Z)/0:0); DG(22:0/22:0/0:0); DG(22:0/22:1(13Z)/0:0); DG(22:0/22:2(13Z,16Z)/0:0); DG(22:0/22:4(7Z,10Z,13Z,16Z)/0:0); DG(22:0/22:5(4Z,7Z,10Z,13Z,16Z)/0:0); DG(22:0/22:5(7Z,10Z,13Z,16Z,19Z)/0:0); DG(22:0/22:6(4Z,7Z,10Z,13Z,16Z,19Z)/0:0); DG(22:0/24:0/0:0); DG(22:0/24:1(15Z)/0:0); DG(22:1(13Z)/14:0/0:0); DG(22:1(13Z)/14:1(9Z)/0:0); DG(22:1(13Z)/15:0/0:0); DG(22:1(13Z)/16:0/0:0); DG(22:1(13Z)/16:1(9Z)/0:0); DG(22:1(13Z)/18:0/0:0); DG(22:1(13Z)/18:1(11Z)/0:0); DG(22:1(13Z)/18:1(9Z)/0:0); DG(22:1(13Z)/18:2(9Z,12Z)/0:0); DG(22:1(13Z)/18:3(6Z,9Z,12Z)/0:0); DG(22:1(13Z)/18:3(9Z,12Z,15Z)/0:0); DG(22:1(13Z)/18:4(6Z,9Z,12Z,15Z)/0:0); DG(22:1(13Z)/20:0/0:0); DG(22:1(13Z)/20:1(11Z)/0:0); DG(22:1(13Z)/20:2(11Z,14Z)/0:0); DG(22:1(13Z)/20:3(5Z,8Z,11Z)/0:0); DG(22:1(13Z)/20:3(8Z,11Z,14Z)/0:0); DG(22:1(13Z)/20:4(5Z,8Z,11Z,14Z)/0:0); DG(22:1(13Z)/20:4(8Z,11Z,14Z,17Z)/0:0); DG(22:1(13Z)/20:5(5Z,8Z,11Z,14Z,17Z)/0:0); DG(22:1(13Z)/22:0/0:0); DG(22:1(13Z)/22:1(13Z)/0:0); DG(22:1(13Z)/22:2(13Z,16Z)/0:0); DG(22:1(13Z)/22:4(7Z,10Z,13Z,16Z)/0:0); DG(22:1(13Z)/22:5(4Z,7Z,10Z,13Z,16Z)/0:0); DG(22:1(13Z)/22:5(7Z,10Z,13Z,16Z,19Z)/0:0); DG(22:1(13Z)/22:6(4Z,7Z,10Z,13Z,16Z,19Z)/0:0); DG(22:1(13Z)/24:0/0:0); DG(22:1(13Z)/24:1(15Z)/0:0); DG(22:2(13Z,16Z)/14:0/0:0); DG(22:2(13Z,16Z)/14:1(9Z)/0:0); DG(22:2(13Z,16Z)/15:0/0:0); DG(22:2(13Z,16Z)/16:0/0:0); DG(22:2(13Z,16Z)/16:1(9Z)/0:0); DG(22:2(13Z,16Z)/18:0/0:0); DG(22:2(13Z,16Z)/18:1(11Z)/0:0); DG(22:2(13Z,16Z)/18:1(9Z)/0:0); DG(22:2(13Z,16Z)/18:2(9Z,12Z)/0:0); DG(22:2(13Z,16Z)/18:3(6Z,9Z,12Z)/0:0); DG(22:2(13Z,16Z)/18:3(9Z,12Z,15Z)/0:0); DG(22:2(13Z,16Z)/18:4(6Z,9Z,12Z,15Z)/0:0); DG(22:2(13Z,16Z)/20:0/0:0); DG(22:2(13Z,16Z)/20:1(11Z)/0:0); DG(22:2(13Z,16Z)/20:2(11Z,14Z)/0:0); DG(22:2(13Z,16Z)/20:3(5Z,8Z,11Z)/0:0); DG(22:2(13Z,16Z)/20:3(8Z,11Z,14Z)/0:0); DG(22:2(13Z,16Z)/20:4(5Z,8Z,11Z,14Z)/0:0); DG(22:2(13Z,16Z)/20:4(8Z,11Z,14Z,17Z)/0:0); DG(22:2(13Z,16Z)/20:5(5Z,8Z,11Z,14Z,17Z)/0:0); DG(22:2(13Z,16Z)/22:0/0:0); DG(22:2(13Z,16Z)/22:1(13Z)/0:0); DG(22:2(13Z,16Z)/22:2(13Z,16Z)/0:0); DG(22:2(13Z,16Z)/22:4(7Z,10Z,13Z,16Z)/0:0); DG(22:2(13Z,16Z)/22:5(4Z,7Z,10Z,13Z,16Z)/0:0); DG(22:2(13Z,16Z)/22:5(7Z,10Z,13Z,16Z,19Z)/0:0); DG(22:2(13Z,16Z)/22:6(4Z,7Z,10Z,13Z,16Z,19Z)/0:0); DG(22:2(13Z,16Z)/24:0/0:0); DG(22:2(13Z,16Z)/24:1(15Z)/0:0); DG(22:4(7Z,10Z,13Z,16Z)/14:0/0:0); DG(22:4(7Z,10Z,13Z,16Z)/14:1(9Z)/0:0); DG(22:4(7Z,10Z,13Z,16Z)/15:0/0:0); DG(22:4(7Z,10Z,13Z,16Z)/16:0/0:0); DG(22:4(7Z,10Z,13Z,16Z)/16:1(9Z)/0:0); DG(22:4(7Z,10Z,13Z,16Z)/18:0/0:0); DG(22:4(7Z,10Z,13Z,16Z)/18:1(11Z)/0:0); DG(22:4(7Z,10Z,13Z,16Z)/18:1(9Z)/0:0); DG(22:4(7Z,10Z,13Z,16Z)/18:2(9Z,12Z)/0:0); DG(22:4(7Z,10Z,13Z,16Z)/18:3(6Z,9Z,12Z)/0:0); DG(22:4(7Z,10Z,13Z,16Z)/18:3(9Z,12Z,15Z)/0:0); DG(22:4(7Z,10Z,13Z,16Z)/18:4(6Z,9Z,12Z,15Z)/0:0); DG(22:4(7Z,10Z,13Z,16Z)/20:0/0:0)